One subsystem of Path2Models BMID000000141793, a genome-scale metabolic model of Lactobacillus delbrueckii subsp. bulgaricus (strain ND02): 1 reaction and 1 gene.
The model assigns no subsystems; reactions are grouped by the KEGG pathway of their KEGG reaction, so a group may be only a fragment of its pathway. Arrows are two-way because the pipeline did not curate directions.

reaction | equation | compartment | EC | gene rule | PMID
Acetyl-CoA:acetyl-CoA C-acetyltransferase | CoA + acetoacetyl-CoA(4-) <-> 2 acetyl-CoA(4-) | intracellular | 2.3.1.16, 2.3.1.9 | LDBND_0808 | -

Subsystem: Tryptophan metabolism